A KEGG organism pathway
Organism: Polaromonas sp. SP1 (Prokaryotes > Bacteria > Betaproteobacteria > Polaromonas)
Derived from the reference map by orthology, which does not show that the pathway is active here.

[Reactions]
* myo-Inositol => D-Glucuronate. myo-Inositol + Oxygen <=> D-Glucuronate + H2O (R01184, EC 1.13.99.1). Catalysed by inositol oxygenase: DT070_06720.
* L-Galactose => L-Galactono-1,4-lactone. L-Galactose + NAD+ <=> L-Galactono-1,4-lactone + NADH + H+ (R07675, EC 1.1.1.122). Catalysed by D-threo-aldose 1-dehydrogenase: DT070_15355.
* D-Glucuronolactone <=> D-Glucarate. D-Glucuronolactone + NAD+ + 2 H2O <=> D-Glucarate + NADH + H+ (R02957, EC 1.2.1.3). Catalysed by aldehyde dehydrogenase (NAD+): DT070_15690, DT070_16495.
* D-Glucarate <=> 5-Dehydro-4-deoxy-D-glucarate. D-Glucarate <=> 5-Dehydro-4-deoxy-D-glucarate + H2O (R02752, EC 4.2.1.40). Catalysed by glucarate dehydratase: gudD (DT070_14475), DT070_14510.
* 2,5-Dioxopentanoate <=> 2-Oxoglutarate. 2,5-Dioxopentanoate + NADP+ + H2O <=> 2-Oxoglutarate + NADPH + H+ (R00264, EC 1.2.1.3). Catalysed by aldehyde dehydrogenase (NAD+): DT070_15690, DT070_16495.
* 5-Dehydro-4-deoxy-D-glucarate <=> 2-Hydroxy-3-oxopropanoate + Pyruvate. 5-Dehydro-4-deoxy-D-glucarate <=> Pyruvate + 2-Hydroxy-3-oxopropanoate (R02754, EC 4.1.2.20). Catalysed by 2-dehydro-3-deoxyglucarate aldolase: DT070_14525.
* 2-Hydroxy-3-oxopropanoate + Pyruvate <=> 2-Dehydro-3-deoxy-D-glucarate (R03277, EC 4.1.2.20). Catalysed by 2-dehydro-3-deoxyglucarate aldolase: DT070_14525.
* D-Glucarate <=> 2-Dehydro-3-deoxy-D-glucarate. D-Glucarate <=> 2-Dehydro-3-deoxy-D-glucarate + H2O (R08056, EC 4.2.1.40). Catalysed by glucarate dehydratase: gudD, DT070_14510.
* D-Galacturonate => D-Galactaro-1,5-lactone. D-Galacturonate + NAD+ <=> D-Galactaro-1,5-lactone + NADH + H+ (R10841, EC 1.1.1.203). Catalysed by uronate dehydrogenase: DT070_14485.
* D-Galactaro-1,5-lactone <=> D-Galactaro-1,4-lactone (R10846, EC 5.4.1.4). Catalysed by D-galactarolactone isomerase: DT070_03815.
* L-Arabinonate <=> 2-Dehydro-3-deoxy-L-arabinonate. L-Arabinonate <=> 2-Dehydro-3-deoxy-L-arabinonate + H2O (R02522, EC 4.2.1.25). Catalysed by L-arabonate dehydrase: DT070_12715.
* D-Galactarate <=> 5-Dehydro-4-deoxy-D-glucarate. D-Galactarate <=> 5-Dehydro-4-deoxy-D-glucarate + H2O (R05608, EC 4.2.1.42). Catalysed by galactarate dehydratase: garD (DT070_14515).

This pathway is Ascorbate and aldarate metabolism - Polaromonas sp. SP1.
KEGG pathway pos00053
Class: Metabolism > Carbohydrate metabolism
